One subsystem of Tepidimicrobiaceae_MAG_03__testmultiplegenomes_RAST_fbamodel_SEED_model (TheMEMOLab/SalmonMicrobialGenomeAtlas_SMGA), a genome-scale metabolic model of an organism or community that the file does not name: 16 reactions and 5 genes.
The model file names no subsystems; reactions are grouped by the subsystem or pathway that their identifiers have in BiGG, VMH, KEGG or MetaCyc, so a group may be only a fragment of its pathway.

reaction | equation | compartment | EC | gene rule | PMID
ATP:cob(I)yrinic acid-a,c-diamide Cobeta-adenosyltransferase | ATP + H+ + Cob(I)yrinate diamide => Triphosphate + Adenosyl cobyrinate diamide | cytosol_0 | 2.5.1.17 | Tepidimicrobiaceae_MAG_03__testmultiplegenomes.RAST.CDS.793 or Tepidimicrobiaceae_MAG_03__testmultiplegenomes.RAST.CDS.578 | -
adenosylcobyric acid synthase (glutamine-hydrolysing) | 4 H2O + 4 ATP + 4 L-Glutamine + Adenosyl cobyrinate diamide => 4 ADP + 4 Phosphate + 4 L-Glutamate + 4 H+ + Adenosylcobyric acid | cytosol_0 | 6.3.5.10 | Tepidimicrobiaceae_MAG_03__testmultiplegenomes.RAST.CDS.539 | -
ATP:cobinamide Cobeta-adenosyltransferase | ATP + H+ + Cobinamide => Triphosphate + Adenosyl cobinamide | cytosol_0 | 2.5.1.17 | Tepidimicrobiaceae_MAG_03__testmultiplegenomes.RAST.CDS.793 or Tepidimicrobiaceae_MAG_03__testmultiplegenomes.RAST.CDS.578 | -
Adenosyl cobinamide kinase | ATP + Adenosyl cobinamide => ADP + H+ + Adenosyl cobinamide phosphate | cytosol_0 | 2.7.1.156 | Tepidimicrobiaceae_MAG_03__testmultiplegenomes.RAST.CDS.536 | -
Adenosyl cobinamide phosphate guanyltransferase | GTP + Adenosyl cobinamide phosphate => PPi + H+ + Adenosylcobinamide-GDP | cytosol_0 | 2.7.7.62 | Tepidimicrobiaceae_MAG_03__testmultiplegenomes.RAST.CDS.536 | -
Adenosylcobalamin 5'-phosphate synthase | alpha-Ribazole + Adenosylcobinamide-GDP <=> H+ + GMP + Calomide | cytosol_0 | 2.7.8.26 | Tepidimicrobiaceae_MAG_03__testmultiplegenomes.RAST.CDS.537 | -
rxn04413 | GTP + Adenosyl cobinamide => GDP + H+ + Adenosyl cobinamide phosphate | cytosol_0 | 2.7.1.156 | Tepidimicrobiaceae_MAG_03__testmultiplegenomes.RAST.CDS.536 | -
ATP:cob(I)alamin Co-beta-adenosyltransferase | ATP + Cbl => Calomide + Triphosphate | cytosol_0 | 2.5.1.17 | Tepidimicrobiaceae_MAG_03__testmultiplegenomes.RAST.CDS.793 or Tepidimicrobiaceae_MAG_03__testmultiplegenomes.RAST.CDS.578 | -
Nicotinate nucleotide dimethylbenzimidazole phospho D ribosyltransferase | Nicotinate ribonucleotide + Dimethylbenzimidazole => alpha-Ribazole 5'-phosphate + Niacin + H+ | cytosol_0 | 2.4.2.21 | unknown gene | -
alpha-ribazole 5-phosphate phosphatase | H2O + alpha-Ribazole 5'-phosphate => Phosphate + alpha-Ribazole | cytosol_0 | 3.1.3.73 | unknown gene | -
5 aminolevulinate hydro lyase adding 5 aminolevulinate and cyclizing porphobilinogen forming | 2 5-Aminolevulinate => Porphobilinogen + H+ + 2 H2O | cytosol_0 | 4.2.1.24 | unknown gene | -
porphobilinogen 4 2 carboxyethyl 3 carboxymethylpyrrol 2 ylmethyltransferase hydrolysing | 4 Porphobilinogen + H2O => 4 NH3 + Hydroxymethylbilane | cytosol_0 | 2.5.1.61, 4.3.1.8 | unknown gene | -
Hydroxymethylbilane hydro-lyase(cyclizing) | Hydroxymethylbilane => UroporphyrinogenIII + H2O | cytosol_0 | 4.2.1.75 | unknown gene | -
S-Adenosyl-L-methionine:uroporphyrin-III C-methyltransferase | UroporphyrinogenIII + 2 S-Adenosyl-L-methionine => 2 S-Adenosyl-homocysteine + Precorrin 2 + H+ | cytosol_0 | 2.1.1.107 | unknown gene | -
S-Adenosyl-L-methionine:uroporphyrin-III C-methyltransferase | NAD + Precorrin 2 => Sirohydrochlorin + 2 H+ + NADH | cytosol_0 | 1.3.1.76 | unknown gene | -
S-Adenosyl-L-methionine:uroporphyrin-III C-methyltransferase | Sirohydrochlorin + Fe2+ => Siroheme + 2 H+ | cytosol_0 | 4.99.1.4 | unknown gene | -

Genes: Tepidimicrobiaceae_MAG_03__testmultiplegenomes.RAST.CDS.793, Tepidimicrobiaceae_MAG_03__testmultiplegenomes.RAST.CDS.578, Tepidimicrobiaceae_MAG_03__testmultiplegenomes.RAST.CDS.536, Tepidimicrobiaceae_MAG_03__testmultiplegenomes.RAST.CDS.539, Tepidimicrobiaceae_MAG_03__testmultiplegenomes.RAST.CDS.537

Subsystem: Porphyrin and chlorophyll metabolism